Cardiolipin Biosynthesis CL(i-12:0/a-13:0/a-15:0/19:0) (SMP0541993)

Organism: Bos taurus
Category: Metabolite Pathway / Metabolic
Propagated by homology from SMP0356551

Description:
Cardiolipin (CL) is an important component of the inner mitochondrial membrane where it constitutes about 20% of the total lipid composition. It is essential for the optimal function of numerous enzymes that are involved in mitochondrial energy metabolism (Wikipedia). Cardiolipin biosynthesis occurs mainly in the mitochondria, but there also exists an alternative synthesis route for CDP-diacylglycerol that takes place in the endoplasmic reticulum. This second route may supplement this pathway. All membrane-localized enzymes are coloured dark green in the image. First, dihydroxyacetone phosphate (or glycerone phosphate) from glycolysis is used by the cytosolic enzyme glycerol-3-phosphate dehydrogenase [NAD(+)] to synthesize sn-glycerol 3-phosphate. Second, the mitochondrial outer membrane enzyme glycerol-3-phosphate acyltransferase esterifies an acyl-group to the sn-1 position of sn-glycerol 3-phosphate to form 1-acyl-sn-glycerol 3-phosphate (lysophosphatidic acid or LPA). Third, the enzyme 1-acyl-sn-glycerol-3-phosphate acyltransferase converts LPA into phosphatidic acid (PA or 1,2-diacyl-sn-glycerol 3-phosphate) by esterifying an acyl-group to the sn-2 position of the glycerol backbone. PA is then transferred to the inner mitochondrial membrane to continue cardiolipin synthesis. Fourth, magnesium-dependent phosphatidate cytidylyltransferase catalyzes the conversion of PA into CDP-diacylglycerol. Fifth, CDP-diacylglycerol--glycerol-3-phosphate 3-phosphatidyltransferase synthesizes phosphatidylglycerophosphate (PGP). Sixth, phosphatidylglycerophosphatase and protein-tyrosine phosphatase dephosphorylates PGP to form phosphatidylglycerol (PG). Last, cardiolipin synthase catalyzes the synthesis of cardiolipin by transferring a phosphatidyl group from a second CDP-diacylglycerol to PG. It requires a divalent metal cation cofactor.

Reactions among these elements:
1. Dihydroxyacetone phosphate + NADH => Glycerol 3-phosphate + NAD; catalysed by Glycerol-3-phosphate dehydrogenase [NAD(+)], cytoplasmic (GPD1)
2. Isododecanoyl-CoA + Glycerol 3-phosphate => Coenzyme A + LysoPA(i-12:0/0:0); catalysed by Glycerol-3-phosphate acyltransferase
3. LysoPA(i-12:0/0:0) + Anteisotridecanoyl-CoA => PA(i-12:0/a-13:0) + Coenzyme A; catalysed by 1-Acyl-sn-glycerol-3-phosphate acyltransferase epsilon
4. Cytidine triphosphate + PA(i-12:0/a-13:0) => Pyrophosphate + CDP-DG(i-12:0/a-13:0); catalysed by Phosphatidate cytidylyltransferase 2
5. CDP-DG(i-12:0/a-13:0) + Glycerol 3-phosphate => PGP(i-12:0/a-13:0) + Cytidine monophosphate; catalysed by CDP-diacylglycerol--glycerol-3-phosphate 3-phosphatidyltransferase, mitochondrial

Proteins:
Glycerol-3-phosphate dehydrogenase [NAD(+)], cytoplasmic (GPD1, Q5EA88); Glycerol-3-phosphate dehydrogenase [NAD(+)], cytoplasmic (GPD1, Q2HJE6); Phosphatidate cytidylyltransferase 2 (CDS2, A0JNC1); CDP-diacylglycerol--glycerol-3-phosphate 3-phosphatidyltransferase, mitochondrial (PGS1, Q2KJ28); Glycerol-3-phosphate acyltransferase; 1-Acyl-sn-glycerol-3-phosphate acyltransferase epsilon; Phosphatidylglycerophosphatase and protein-tyrosine phosphatase 1; Cardiolipin synthase

Genes in the diagram:
GPAM, AGPAT4, PTPMT1, CRLS1

Metabolites:
Anteisotridecanoyl-CoA; CDP-DG(i-12:0/a-13:0); Coenzyme A; Cytidine monophosphate; Cytidine triphosphate; Dihydroxyacetone phosphate; Glycerol 3-phosphate; Hydrogen Ion; Isododecanoyl-CoA; LysoPA(i-12:0/0:0); NAD; NADH; PA(i-12:0/a-13:0); PG(16:0/16:0); PGP(i-12:0/a-13:0); Phosphate; Pyrophosphate; Water

References:
PMID 16305752, PMID 16276094, PMID 19393038